AC (cumbof/muODE): L-arginine degradation VIII (arginine oxidase pathway)
Organism: an organism or community that the file does not name
4 reactions and 2 genes.

- H+ + 2-Oxo-5-guanidinopentanoate => CO2 + 4-Guanidinobutanal in the cytosol. 2-oxo-5-Guanidinopentanoate carboxy-lyase (EC 4.1.1.75), encoded by CP102254_1_1988.
- H2O + NAD + 4-Guanidinobutanal <=> 2 H+ + NADH + 4-Guanidinobutanoate in the cytosol. 4-Guanidinobutanal:NAD+ 1-oxidoreductase (EC 1.2.1.54), encoded by CP102254_1_1809.
- H2O + 4-Guanidinobutanoate => Urea + GABA in the cytosol. 4-Guanidinobutanoate amidinohydrolase (EC 3.5.3.7), no gene assigned.
- H+ + 2-Oxoarginine => CO2 + 4-Guanidinobutanal in the cytosol. Oxoarginine decarboxylase (EC 4.1.1.75), encoded by CP102254_1_1988.

Genes: CP102254_1_1809, CP102254_1_1988